Cysteine and methionine metabolism in Homo sapiens
Subsystem of MCF7_ecModel (SysBioChalmers/EnzymeConstrained_humanModels), a genome-scale metabolic model of Homo sapiens. It holds 18 reactions and 23 genes.

- H2O + SAH => pmet_HMR_3877 in the cytosol. (arm), encoded by AHCY or AHCYL2 or AHCYL1.
- homocysteine [cytosol] + serine [cytosol] + 8.16993e-06 prot_P35520 [extracellular] => H2O [cytosol] + L-cystathionine [cytosol]. (No1), encoded by CBS.
- H2O [cytosol] + L-cystathionine [cytosol] + 3.7037e-05 prot_P32929 [extracellular] => 2-oxobutyrate [cytosol] + cysteine [cytosol] + NH3 [cytosol]. (No1), encoded by CTH.
- AKG + cysteine => pmet_HMR_3912 in the cytosol. (arm), encoded by GOT1 or GOT2.
- cysteine [cytosol] + H2O [cytosol] + 3.7037e-05 prot_P32929 [extracellular] => H2S [cytosol] + NH3 [cytosol] + pyruvate [cytosol]. (No1), encoded by CTH.
- H2S [cytosol] + serine [cytosol] + 7.12251e-06 prot_P35520 [extracellular] => cysteine [cytosol] + H2O [cytosol]. (No1), encoded by CBS.
- 2 cysteine + NADP+ => pmet_HMR_3995_REV in the cytosol. (reversible) (arm), encoded by TXNRD2 or TXNRD3 or TXNRD1.
- 5-methyl-THF [cytosol] + homocysteine [cytosol] + 4.11726e-05 prot_Q99707 [extracellular] => methionine [cytosol] + THF [cytosol]. (No1), encoded by MTR.
- ATP + H2O + methionine => pmet_HMR_3875 in the cytosol. (arm), encoded by MAT2B or MAT2A.
- cystine + H+ + NADPH => pmet_HMR_3995 in the cytosol. (arm), encoded by TXNRD2 or TXNRD3 or TXNRD1.
- H2O [mitochondria] + O2 [mitochondria] + sulfite [mitochondria] + 9.88533e-06 prot_P51687 [extracellular] => H2O2 [mitochondria] + sulfate [mitochondria]. (No1), encoded by SUOX.
- methylthioribose-1p [cytosol] + 8.34168e-08 prot_Q9BV20 [extracellular] => S-methyl-5-thio-D-ribulose-1-phosphate [cytosol]. (No1), encoded by MRI1.
- S-methyl-5-thio-D-ribulose-1-phosphate [cytosol] + 1.6835e-05 prot_Q96GX9 [extracellular] => 2,3-diketo-5-methylthiopentyl-1-phosphate [cytosol] + H2O [cytosol]. (No1), encoded by APIP.
- 2,3-diketo-5-methylthiopentyl-1-phosphate [cytosol] + H2O [cytosol] + 2.80442e-05 prot_Q9UHY7 [extracellular] => 1,2-dihydroxy-5-(methylthio)pent-1-en-3-one [cytosol] + Pi [cytosol]. (No1), encoded by ENOPH1.
- 1,2-dihydroxy-5-(methylthio)pent-1-en-3-one [cytosol] + O2 [cytosol] + 2.35405e-05 prot_Q9BV57 [extracellular] => 4-methylthio-2-oxobutanoic acid [cytosol] + formate [cytosol]. (No1), encoded by ADI1.
- mercaptopyruvate + sulfite => pmet_HMR_6515 in the cytosol. (arm), encoded by MPST or TST.
- DNA + SAM => pmet_HMR_8641 in the nucleus. (arm), encoded by DNMT3B or DNMT3A or DNMT1.
- glutamate + mercaptopyruvate => pmet_HMR_3912_REV in the cytosol. (reversible) (arm), encoded by GOT1 or GOT2.

Genes: MAT2B, MAT2A, AHCY, AHCYL2, AHCYL1, CBS, CTH, GOT1, GOT2, MTR, TXNRD2, TXNRD3, TXNRD1, SUOX, MRI1, APIP, ENOPH1, ADI1, MPST, TST, DNMT3B, DNMT3A, DNMT1